Oxidative Phosphorylation in Limosilactobacillus reuteri
Subsystem of Lreu_20_2 (Lactobacillus_reuteri_MM41A_GEM), a genome-scale metabolic model of Limosilactobacillus reuteri. It holds 8 reactions and 15 genes.
The model file names no subsystems; reactions are grouped by the subsystem or pathway that their identifiers have in BiGG, VMH, KEGG or MetaCyc, so a group may be only a fragment of its pathway.

- L-Lactate + Ubiquinone-8 → Pyruvate + Ubiquinol-8 in the cytosol. L-Lactate dehydrogenase (ubiquinone) (EC 1.1.2.3), encoded by (LRLP16767_RS06100 and b0308_missing and LRLP16767_RS06105) or b3605_missing.
- L-Lactate + Menaquinone 8 → Menaquinol 8 + Pyruvate in the cytosol. L-Lactate dehydrogenase (menaquinone) (EC 1.1.2.3), encoded by (b0308_missing and LRLP16767_RS06100 and LRLP16767_RS06105) or b3605_missing.
- H+ + Menaquinone 8 + NADH → Menaquinol 8 + NAD+ in the cytosol. NADH dehydrogenase (menaquinone-8 & 0 protons), encoded by b0046_missing or LRLP16767_RS09210 or b3713_missing or b1004_missing.
- H+ + NADH + Ubiquinone-8 → NAD+ + Ubiquinol-8 in the cytosol. NADH dehydrogenase (ubiquinone-8 ), encoded by b3713_missing or LRLP16767_RS09210 or b0046_missing or b1004_missing.
- 2-Demethylmenaquinone 8 + H+ + NADH → 2-Demethylmenaquinol 8 + NAD+ in the cytosol. NADH dehydrogenase (demethylmenaquinone-8 & 0 protons), encoded by b0046_missing or LRLP16767_RS09210 or b1004_missing or b3713_missing.
- ATP + Phosphate → ADP + Diphosphate in the cytosol. Polyphosphate kinase, encoded by LRLP16767_RS08720.
- ATP + Diphosphate → ADP + Inorganic triphosphate in the cytosol. Polyphosphate kinase, encoded by LRLP16767_RS08720.
- H+ + NADPH + Oxidized thioredoxin → NADP+ + Reduced thioredoxin in the cytosol. Thioredoxin reductase (NADPH) (EC 1.6.4.5, 1.8.1.9), encoded by ((LRLP16767_RS06095 or LRLP16767_RS04975) or ((LRLP16767_RS06095 and b3781_missing) or (b2582_missing and LRLP16767_RS06095))) or (LRLP16767_RS01785 or LRLP16767_RS07580 or LRLP16767_RS06095).

Genes: LRLP16767_RS06100, b0308_missing, LRLP16767_RS06105, b3605_missing, b0046_missing, LRLP16767_RS09210, b3713_missing, b1004_missing, LRLP16767_RS08720, LRLP16767_RS06095, LRLP16767_RS04975, b3781_missing, b2582_missing, LRLP16767_RS01785, LRLP16767_RS07580